Transport reactions in Homo sapiens (part 7 of 21)
Subsystem of Generic genome-scale metabolic model of Homo sapiens (QuantitativeBiology/ai-hackathon-humangem), a genome-scale metabolic model of Homo sapiens. It holds 4018 reactions and 538 genes.

reaction | equation | compartment | EC | gene rule | PMID
transport of S-glutathionyl-ethacrynic acid (cytosol to extracellular) | HCO3- [cytosol] + S-glutathionyl-ethacrynic acid [cytosol] + sulfotaurolithocholate [extracellular] ⇌ HCO3- [extracellular] + S-glutathionyl-ethacrynic acid [extracellular] + sulfotaurolithocholate [cytosol] | several | - | SLCO1A2 and SLCO1B3 | 11076394, 11076396, 14579113
transport of S-glutathionyl-2-4-dinitrobenzene (cytosol to extracellular) | HCO3- [cytosol] + S-glutathionyl-2-4-dinitrobenzene [cytosol] + sulfochenodeoxycholate [extracellular] ⇌ HCO3- [extracellular] + S-glutathionyl-2-4-dinitrobenzene [extracellular] + sulfochenodeoxycholate [cytosol] | several | - | SLCO1A2 and SLCO1B3 | 11076394, 11076396, 14579113
transport of S-glutathionyl-ethacrynic acid (cytosol to extracellular) | HCO3- [cytosol] + S-glutathionyl-ethacrynic acid [cytosol] + sulfochenodeoxycholate [extracellular] ⇌ HCO3- [extracellular] + S-glutathionyl-ethacrynic acid [extracellular] + sulfochenodeoxycholate [cytosol] | several | - | SLCO1A2 and SLCO1B3 | 11076394, 11076396, 14579113
transport of GSH and thromboxane B2 (cytosol to extracellular) | GSH [cytosol] + HCO3- [cytosol] + thromboxane B2 [extracellular] ⇌ GSH [extracellular] + HCO3- [extracellular] + thromboxane B2 [cytosol] | several | - | SLCO1B1 | 11076394, 11076396, 14579113
transport of GSH and leukotriene E4 (cytosol to extracellular) | GSH [cytosol] + HCO3- [cytosol] + leukotriene E4 [extracellular] ⇌ GSH [extracellular] + HCO3- [extracellular] + leukotriene E4 [cytosol] | several | - | SLCO1B1 | 11076394, 11076396, 14579113
transport of bilirubin-monoglucuronoside and GSH (cytosol to extracellular) | bilirubin-monoglucuronoside [extracellular] + GSH [cytosol] + HCO3- [cytosol] ⇌ bilirubin-monoglucuronoside [cytosol] + GSH [extracellular] + HCO3- [extracellular] | several | - | SLCO1B1 | 11076394, 11076396, 14579113
Glucuronidated Compound Transport | bilirubin-monoglucuronoside [cytosol] ⇌ bilirubin-monoglucuronoside [endoplasmic reticulum] | several | - | - | -
transport of bilirubin-monoglucuronoside (extracellular to endoplasmic reticulum) | ATP [endoplasmic reticulum] + bilirubin-monoglucuronoside [endoplasmic reticulum] + H2O [endoplasmic reticulum] → ADP [endoplasmic reticulum] + bilirubin-monoglucuronoside [extracellular] + H+ [endoplasmic reticulum] + Pi [endoplasmic reticulum] | several | - | ABCC2 or ABCC1 | 16983557, 16847695
transport of bilirubin-monoglucuronoside (cytosol to extracellular) | bilirubin-monoglucuronoside [extracellular] + glutathionyl-leukotriene C4 [cytosol] + HCO3- [cytosol] ⇌ bilirubin-monoglucuronoside [cytosol] + glutathionyl-leukotriene C4 [extracellular] + HCO3- [extracellular] | several | - | SLCO1B1 | 14579113, 11076396
transport of bilirubin-monoglucuronoside (cytosol to extracellular) | bilirubin-monoglucuronoside [extracellular] + HCO3- [cytosol] + S-glutathionyl-2-4-dinitrobenzene [cytosol] ⇌ bilirubin-monoglucuronoside [cytosol] + HCO3- [extracellular] + S-glutathionyl-2-4-dinitrobenzene [extracellular] | several | - | SLCO1B1 | 14579113, 11076396
transport of bilirubin-monoglucuronoside (cytosol to extracellular) | bilirubin-monoglucuronoside [extracellular] + HCO3- [cytosol] + S-glutathionyl-ethacrynic acid [cytosol] ⇌ bilirubin-monoglucuronoside [cytosol] + HCO3- [extracellular] + S-glutathionyl-ethacrynic acid [extracellular] | several | - | SLCO1B1 | 14579113, 11076396
transport of bilirubin-monoglucuronoside (cytosol to extracellular) | bilirubin-monoglucuronoside [cytosol] ⇌ bilirubin-monoglucuronoside [extracellular] | several | - | SLC22A10 | 12883891, 12856180, 11023036, 1554704, 18021224, 4553030, 793184, 8725559, 8781017, 12739169
transport of bilirubin-monoglucuronoside (cytosol to extracellular) | bilirubin-monoglucuronoside [extracellular] + HCO3- [cytosol] → bilirubin-monoglucuronoside [cytosol] + HCO3- [extracellular] | several | - | SLCO1B3 or SLCO1B1 | -
transport of bilirubin-monoglucuronoside (cytosol to extracellular) | ATP [cytosol] + bilirubin-monoglucuronoside [cytosol] + H2O [cytosol] → ADP [cytosol] + bilirubin-monoglucuronoside [extracellular] + H+ [cytosol] + Pi [cytosol] | several | - | ABCC1 | -
transport of glutathionyl-leukotriene C4 (cytosol to extracellular) | glutathionyl-leukotriene C4 [cytosol] + HCO3- [cytosol] + thyroxine [extracellular] ⇌ glutathionyl-leukotriene C4 [extracellular] + HCO3- [extracellular] + thyroxine [cytosol] | several | - | SLCO1A2 and SLCO1B3 | 14579113, 11076396
transport of glutathionyl-leukotriene C4 (cytosol to extracellular) | glutathionyl-leukotriene C4 [cytosol] + HCO3- [cytosol] + triiodothyronine [extracellular] ⇌ glutathionyl-leukotriene C4 [extracellular] + HCO3- [extracellular] + triiodothyronine [cytosol] | several | - | SLCO1A2 and SLCO1B3 | 14579113, 11076396
transport of glutathionyl-leukotriene C4 (cytosol to extracellular) | glutathionyl-leukotriene C4 [cytosol] + HCO3- [cytosol] + reverse triiodthyronine [extracellular] ⇌ glutathionyl-leukotriene C4 [extracellular] + HCO3- [extracellular] + reverse triiodthyronine [cytosol] | several | - | SLCO1A2 and SLCO1B3 | 14579113, 11076396
transport of glutathionyl-leukotriene C4 (cytosol to extracellular) | glutathionyl-leukotriene C4 [cytosol] + HCO3- [cytosol] + prostaglandin E2 [extracellular] ⇌ glutathionyl-leukotriene C4 [extracellular] + HCO3- [extracellular] + prostaglandin E2 [cytosol] | several | - | SLCO1A2 and SLCO1B3 | 14579113, 11076396
transport of arachidonate (cytosol to extracellular) | arachidonate [extracellular] + glutathionyl-leukotriene C4 [cytosol] + HCO3- [cytosol] ⇌ arachidonate [cytosol] + glutathionyl-leukotriene C4 [extracellular] + HCO3- [extracellular] | several | - | SLCO1B1 | 14579113, 11076396
Intracellular Transport | arachidonate [cytosol] ⇌ arachidonate [endoplasmic reticulum] | several | - | - | -
Utilized Transport | arachidonate [cytosol] + L-carnitine [endoplasmic reticulum] ⇌ arachidonate [endoplasmic reticulum] + L-carnitine [cytosol] | several | - | - | 17466261
L-Carnitine Outward Transport (H+ Antiport) | H+ [extracellular] + L-carnitine [cytosol] → H+ [cytosol] + L-carnitine [extracellular] | several | - | SLC22A4 | 12883891
transport of L-carnitine (cytosol to extracellular) | L-carnitine [cytosol] ⇌ L-carnitine [extracellular] | several | - | SLC22A4 or SLC22A5 | -
transport of L-carnitine (cytosol to extracellular) | L-carnitine [extracellular] + Na+ [extracellular] → L-carnitine [cytosol] + Na+ [cytosol] | several | - | SLC22A16 or SLC22A15 or SLC22A5 | -
transport of butyryl-CoA and L-carnitine (cytosol to mitochondria) | butyryl-CoA [mitochondria] + L-carnitine [cytosol] ⇌ butyryl-CoA [cytosol] + L-carnitine [mitochondria] | several | - | OXSM or SLC33A1 or ESCO2 | 14598172, 6361812, 8132483
transport of butyryl-CoA (cytosol to mitochondria) | butyryl-CoA [cytosol] → butyryl-CoA [mitochondria] | several | - | - | -
Transport of Hexadecenoate (N-C16:1) via Carnitine Antiport, Mitochondrial | L-carnitine [mitochondria] + palmitolate [cytosol] ⇌ L-carnitine [cytosol] + palmitolate [mitochondria] | several | 2.7.1.91 | - | 22041191
Facilitated Diffusion | L-carnitine [cytosol] + L-palmitoylcarnitine [peroxisome] ⇌ L-carnitine [peroxisome] + L-palmitoylcarnitine [cytosol] | several | - | - | 14598172, 1735445, 18406340, 1988962, 2351134, 2355017, 6361812, 7892212, 8132483
transport of L-carnitine (cytosol to peroxisome) | L-carnitine [cytosol] ⇌ L-carnitine [peroxisome] | several | - | SLC22A5 | 10460205, 1296165, 16288981, 17466261, 2199597, 6219439, 6361812, 8353366
Esterification of Butyrylcoa to Butyrylcarnitine for Transport | butyryl-CoA + L-carnitine ⇌ CoA + O-butanoylcarnitine | peroxisome | - | CROT | 11356164, 15492013
Transport of Bytyrylcarnitine from Peroxisomes | O-butanoylcarnitine [peroxisome] ⇌ O-butanoylcarnitine [cytosol] | several | - | SLC25A20 | 11257506
Transport of Bytyrylcarnitine into Mitochondrial Matrix | O-butanoylcarnitine [cytosol] ⇌ O-butanoylcarnitine [mitochondria] | several | - | SLC25A20 | 11257506
Transport of Butyryl Carnitine | O-butanoylcarnitine [extracellular] ⇌ O-butanoylcarnitine [cytosol] | several | 1.1.1.62 | - | 19720082
Esterification of Of Hexanoylcoa for Transport into Cytosol | hexanoyl-CoA + L-carnitine ⇌ CoA + Hexanoyl Carnitine | peroxisome | - | CROT | 15492013
Transport of Hexanoylcarnitine into Cytosol | Hexanoyl Carnitine [peroxisome] ⇌ Hexanoyl Carnitine [cytosol] | several | - | SLC25A20 | 11257506
Transport of Hexanoyl Carnitine | Hexanoyl Carnitine [extracellular] ⇌ Hexanoyl Carnitine [cytosol] | several | - | - | 19720082
Transport of L-Palmitoylcarnitine | L-palmitoylcarnitine [cytosol] + Na+ [cytosol] → L-palmitoylcarnitine [extracellular] + Na+ [extracellular] | several | - | SLC22A5 | -
Transport of L-Palmitoylcarnitine | L-palmitoylcarnitine [extracellular] ⇌ L-palmitoylcarnitine [cytosol] | several | - | - | -
Facilitated Diffusion | L-carnitine [cytosol] + linoleic-carnitine [peroxisome] → L-carnitine [peroxisome] + linoleic-carnitine [cytosol] | several | - | - | 14598172, 1735445, 18406340, 1988962, 2351134, 2355017, 6361812, 7892212, 8132483
Transport of Linoleyl Carnitine, Sodium Symport | linoleic-carnitine [cytosol] + Na+ [cytosol] ⇌ linoleic-carnitine [extracellular] + Na+ [extracellular] | several | 3.1.1.4 | - | -
Transport of Linoleyl Carnitine, Diffusion | linoleic-carnitine [cytosol] ⇌ linoleic-carnitine [extracellular] | several | - | - | -
Facilitated Diffusion | arachidonyl-carnitine [peroxisome] + L-carnitine [cytosol] → arachidonyl-carnitine [cytosol] + L-carnitine [peroxisome] | several | - | - | 14598172, 1735445, 18406340, 1988962, 2351134, 2355017, 6361812, 7892212, 8132483
Utilized Transport | L-carnitine [endoplasmic reticulum] + palmitate [cytosol] ⇌ L-carnitine [cytosol] + palmitate [endoplasmic reticulum] | several | - | - | 17466261
Utilized Transport | L-carnitine [endoplasmic reticulum] + oleate [cytosol] ⇌ L-carnitine [cytosol] + oleate [endoplasmic reticulum] | several | - | - | 17466261
Utilized Transport | L-carnitine [endoplasmic reticulum] + stearidonic acid [cytosol] ⇌ L-carnitine [cytosol] + stearidonic acid [endoplasmic reticulum] | several | - | - | 17466261
Utilized Transport | L-carnitine [endoplasmic reticulum] + linoleate [cytosol] ⇌ L-carnitine [cytosol] + linoleate [endoplasmic reticulum] | several | - | - | 17466261
Utilized Transport | gamma-linolenate [endoplasmic reticulum] + L-carnitine [cytosol] → gamma-linolenate [cytosol] + L-carnitine [endoplasmic reticulum] | several | - | - | 17466261
transport of gamma-linolenate (cytosol to extracellular) | ATP [cytosol] + gamma-linolenate [cytosol] + H2O [cytosol] → ADP [cytosol] + gamma-linolenate [extracellular] + H+ [cytosol] + Pi [cytosol] | several | - | ABCA1 | 16858612
transport of gamma-linolenate (cytosol to extracellular) | gamma-linolenate [extracellular] → gamma-linolenate [cytosol] | several | - | SLC27A6 or FABP3 or SLC27A1 or CD36 or SLC27A3 or FABP2 or FABP1 or FABP7 or FABP5 or SLC27A4 or FABP6 or FABP4 or FABP12 or FABP9 | 12883891, 12856180, 11023036, 1554704, 18021224, 4553030, 793184, 8725559, 8781017, 12739169
Utilized Transport | L-carnitine [endoplasmic reticulum] + palmitolate [cytosol] ⇌ L-carnitine [cytosol] + palmitolate [endoplasmic reticulum] | several | - | - | 17466261
Utilized Transport | L-carnitine [cytosol] + linolenate [endoplasmic reticulum] → L-carnitine [endoplasmic reticulum] + linolenate [cytosol] | several | - | - | 17466261
transport of L-carnitine (cytosol to endoplasmic reticulum) | L-carnitine [cytosol] ⇌ L-carnitine [endoplasmic reticulum] | several | - | SLC22A5 | 10460205, 1296165, 16288981, 17466261, 2199597, 6219439, 6361812, 8353366
transport of linolenate (cytosol to extracellular) | ATP [cytosol] + H2O [cytosol] + linolenate [cytosol] → ADP [cytosol] + H+ [cytosol] + linolenate [extracellular] + Pi [cytosol] | several | - | - | 16858612
transport of linolenate (cytosol to extracellular) | linolenate [extracellular] → linolenate [cytosol] | several | - | SLC27A6 or FABP3 or SLC27A1 or CD36 or SLC27A3 or FABP2 or FABP1 or FABP7 or FABP5 or SLC27A4 or FABP6 or FABP4 or FABP12 or FABP9 | 12883891, 12856180, 11023036, 1554704, 18021224, 4553030, 793184, 8725559, 8781017, 12739169
Utilized Transport | dihomo-gamma-linolenate [endoplasmic reticulum] + L-carnitine [cytosol] → dihomo-gamma-linolenate [cytosol] + L-carnitine [endoplasmic reticulum] | several | - | - | 17466261
transport of dihomo-gamma-linolenate (cytosol to extracellular) | ATP [cytosol] + dihomo-gamma-linolenate [cytosol] + H2O [cytosol] → ADP [cytosol] + dihomo-gamma-linolenate [extracellular] + H+ [cytosol] + Pi [cytosol] | several | - | ABCA1 | 16858612, 24653705, 9831619, 5555776, 23104810
transport of dihomo-gamma-linolenate (cytosol to extracellular) | dihomo-gamma-linolenate [extracellular] → dihomo-gamma-linolenate [cytosol] | several | - | SLC27A6 or FABP3 or SLC27A1 or CD36 or SLC27A3 or FABP2 or FABP1 or FABP7 or FABP5 or SLC27A4 or FABP6 or FABP4 or FABP12 or FABP9 | 12856180, 12883891, 11023036, 1554704, 18021224, 4553030, 793184, 8725559, 8781017, 12739169
transport of L-carnitine (cytosol to mitochondria) | L-carnitine [cytosol] → L-carnitine [mitochondria] | several | - | SLC25A20 | 10460205, 1296165, 16288981, 17466261, 2199597, 6219439, 6361812, 8353366
Transport of Hexadecenoate (N-C16:1) via Carnitine Antiport | L-carnitine [extracellular] + palmitolate [cytosol] ⇌ L-carnitine [cytosol] + palmitolate [extracellular] | several | 2.7.8.27 | - | 22041191
transport of palmitolate (cytosol to extracellular) | palmitolate [extracellular] → palmitolate [cytosol] | several | - | SLC27A6 or FABP3 or SLC27A1 or CD36 or SLC27A3 or FABP2 or FABP1 or FABP7 or FABP5 or SLC27A4 or FABP6 or FABP4 or FABP12 or FABP9 | 12856180, 12883891, 11023036, 1554704, 18021224, 4553030, 793184, 8725559, 8781017, 12739169
transport of palmitolate (cytosol to extracellular) | ATP [cytosol] + H2O [cytosol] + palmitolate [cytosol] → ADP [cytosol] + H+ [cytosol] + palmitolate [extracellular] + Pi [cytosol] | several | - | - | 16858612
Transport of Octadecenoyl Coeznyme A into the Enterocytes | 2 oleate [cytosol] ⇌ 2 oleate [endoplasmic reticulum] | several | - | FABP1 | 9555061, 18511927, 9054409, 9082452, 19019918
Palmitate Er Export | palmitate [endoplasmic reticulum] → palmitate [cytosol] | several | - | - | -
transport of palmitate (cytosol to extracellular) | ATP [cytosol] + H2O [cytosol] + palmitate [cytosol] → ADP [cytosol] + H+ [cytosol] + palmitate [extracellular] + Pi [cytosol] | several | - | ABCA1 | 16858612
transport of palmitate (cytosol to extracellular) | palmitate [extracellular] → palmitate [cytosol] | several | - | SLC27A6 or FABP3 or SLC27A1 or CD36 or SLC27A3 or FABP2 or FABP1 or FABP7 or FABP5 or SLC27A4 or FABP6 or FABP4 or FABP12 or FABP9 | 12883891, 12856180, 11023036, 1554704, 18021224, 4553030, 793184, 8725559, 8781017, 12739169
ATP-Binding Cassette (ABC) Tcdb:3.A.1.203.3 | ATP [cytosol] + H2O [cytosol] + palmitate [cytosol] → ADP [cytosol] + H+ [cytosol] + palmitate [peroxisome] + Pi [cytosol] | several | - | ABCD1 | 18619829
transport of palmitate (cytosol to peroxisome) | palmitate [peroxisome] → palmitate [cytosol] | several | - | - | -
Transport of Hexadecanoate | ATP [cytosol] + CoA [cytosol] + palmitate [extracellular] → AMP [cytosol] + palmitoyl-CoA [cytosol] + PPi [cytosol] | several | - | SLC27A4 | 10518211, 20086080, 12856180, 26635907
Fatty Acid Intracellular Transport | palmitoyl-CoA [cytosol] ⇌ palmitoyl-CoA [peroxisome] | several | - | - | -
transport of palmitoyl-CoA (cytosol to peroxisome) | ATP [cytosol] + H2O [cytosol] + palmitoyl-CoA [cytosol] → ADP [cytosol] + H+ [cytosol] + palmitoyl-CoA [peroxisome] + Pi [cytosol] | several | - | IDH3G or PDZD4 or ABCD1 or SRPK3 or BCAP31 | 18619829
transport of palmitoyl-CoA | 2 palmitoyl-CoA [cytosol] ⇌ 2 palmitoyl-CoA [endoplasmic reticulum] | several | - | FABP1 | 9555061, 18511927, 9054409, 9082452, 19019918
transport of palmitate (cytosol to extracellular) | Na+ [extracellular] + palmitate [extracellular] → Na+ [cytosol] + palmitate [cytosol] | several | 6.2.1.- | SLC27A6 or SLC27A1 or SLC27A3 or SLC27A4 | -
Carnitine Transport by Atb0 | chloride [extracellular] + L-carnitine [extracellular] + 2 Na+ [extracellular] → chloride [cytosol] + L-carnitine [cytosol] + 2 Na+ [cytosol] | several | - | SLC6A14 | -
transport of arachidonate (cytosol to extracellular) | arachidonate [cytosol] + ATP [cytosol] + H2O [cytosol] → ADP [cytosol] + arachidonate [extracellular] + H+ [cytosol] + Pi [cytosol] | several | - | ABCA1 | 16858612
transport of arachidonate (cytosol to extracellular) | arachidonate [extracellular] → arachidonate [cytosol] | several | - | SLC27A6 or FABP3 or SLC27A1 or CD36 or SLC27A3 or FABP2 or FABP1 or FABP7 or FABP5 or SLC27A4 or FABP6 or FABP4 or FABP12 or FABP9 | 12883891, 12856180, 11023036, 1554704, 18021224, 4553030, 793184, 8725559, 8781017, 12739169
transport of arachidonate (cytosol to nucleus) | arachidonate [cytosol] ⇌ arachidonate [nucleus] | several | - | - | -
ATP-Binding Cassette (ABC) Tcdb:3.A.1.203.3 | arachidonate [cytosol] + ATP [cytosol] + H2O [cytosol] → ADP [cytosol] + arachidonate [peroxisome] + H+ [cytosol] + Pi [cytosol] | several | - | ABCD1 | 18619829
transport of arachidonate (cytosol to extracellular) | arachidonate [extracellular] + HCO3- [cytosol] + S-glutathionyl-2-4-dinitrobenzene [cytosol] ⇌ arachidonate [cytosol] + HCO3- [extracellular] + S-glutathionyl-2-4-dinitrobenzene [extracellular] | several | - | SLCO1B1 | 14579113, 11076396
transport of arachidonate (cytosol to extracellular) | arachidonate [extracellular] + HCO3- [cytosol] + S-glutathionyl-ethacrynic acid [cytosol] ⇌ arachidonate [cytosol] + HCO3- [extracellular] + S-glutathionyl-ethacrynic acid [extracellular] | several | - | SLCO1B1 | 14579113, 11076396
transport of arachidonate and GSH (cytosol to extracellular) | arachidonate [extracellular] + GSH [cytosol] + HCO3- [cytosol] ⇌ arachidonate [cytosol] + GSH [extracellular] + HCO3- [extracellular] | several | - | - | 11076394, 11076396, 14579113
transport of GSH and noradrenaline (cytosol to extracellular) | GSH [cytosol] + HCO3- [cytosol] + noradrenaline [extracellular] ⇌ GSH [extracellular] + HCO3- [extracellular] + noradrenaline [cytosol] | several | - | SLCO1A2 and SLCO1B3 | 14579113
transport of GSH and serotonin (cytosol to extracellular) | GSH [cytosol] + HCO3- [cytosol] + serotonin [extracellular] ⇌ GSH [extracellular] + HCO3- [extracellular] + serotonin [cytosol] | several | - | SLCO1A2 and SLCO1B3 | 14579113
transport of GSH and LTD4 (cytosol to extracellular) | GSH [cytosol] + HCO3- [cytosol] + LTD4 [extracellular] ⇌ GSH [extracellular] + HCO3- [extracellular] + LTD4 [cytosol] | several | - | SLCO2A1 | 11076394, 11076396, 14579113
transport of GSH and leukotriene A4 (cytosol to extracellular) | GSH [cytosol] + HCO3- [cytosol] + leukotriene A4 [extracellular] ⇌ GSH [extracellular] + HCO3- [extracellular] + leukotriene A4 [cytosol] | several | - | SLCO2A1 | 11076394, 11076396, 14579113
transport of GSH and leukotriene B4 (cytosol to extracellular) | GSH [cytosol] + HCO3- [cytosol] + leukotriene B4 [extracellular] ⇌ GSH [extracellular] + HCO3- [extracellular] + leukotriene B4 [cytosol] | several | - | SLCO2A1 | 11076394, 11076396, 14579113
transport of GSH and leukotriene F4 (cytosol to extracellular) | GSH [cytosol] + HCO3- [cytosol] + leukotriene F4 [extracellular] ⇌ GSH [extracellular] + HCO3- [extracellular] + leukotriene F4 [cytosol] | several | - | - | 11076394, 11076396, 14579113
transport of GSH and prostaglandin A1 (cytosol to extracellular) | GSH [cytosol] + HCO3- [cytosol] + prostaglandin A1 [extracellular] ⇌ GSH [extracellular] + HCO3- [extracellular] + prostaglandin A1 [cytosol] | several | - | SLCO2A1 | 11076394, 11076396, 14579113
transport of GSH and prostaglandin A2 (cytosol to extracellular) | GSH [cytosol] + HCO3- [cytosol] + prostaglandin A2 [extracellular] ⇌ GSH [extracellular] + HCO3- [extracellular] + prostaglandin A2 [cytosol] | several | - | SLCO2A1 | 11076394, 11076396, 14579113
transport of GSH and prostaglandin B1 (cytosol to extracellular) | GSH [cytosol] + HCO3- [cytosol] + prostaglandin B1 [extracellular] ⇌ GSH [extracellular] + HCO3- [extracellular] + prostaglandin B1 [cytosol] | several | - | SLCO2A1 | 11076394, 11076396, 14579113
transport of GSH and prostaglandin B2 (cytosol to extracellular) | GSH [cytosol] + HCO3- [cytosol] + prostaglandin B2 [extracellular] ⇌ GSH [extracellular] + HCO3- [extracellular] + prostaglandin B2 [cytosol] | several | - | SLCO2A1 | 11076394, 11076396, 14579113
transport of GSH and prostaglandin C1 (cytosol to extracellular) | GSH [cytosol] + HCO3- [cytosol] + prostaglandin C1 [extracellular] ⇌ GSH [extracellular] + HCO3- [extracellular] + prostaglandin C1 [cytosol] | several | - | SLCO2A1 | 11076394, 11076396, 14579113
transport of GSH and prostaglandin C2 (cytosol to extracellular) | GSH [cytosol] + HCO3- [cytosol] + prostaglandin C2 [extracellular] ⇌ GSH [extracellular] + HCO3- [extracellular] + prostaglandin C2 [cytosol] | several | - | SLCO2A1 | 11076394, 11076396, 14579113
transport of GSH and prostaglandin D1 (cytosol to extracellular) | GSH [cytosol] + HCO3- [cytosol] + prostaglandin D1 [extracellular] ⇌ GSH [extracellular] + HCO3- [extracellular] + prostaglandin D1 [cytosol] | several | - | SLCO2A1 | 11076394, 11076396, 14579113
transport of GSH and prostaglandin D2 (cytosol to extracellular) | GSH [cytosol] + HCO3- [cytosol] + prostaglandin D2 [extracellular] ⇌ GSH [extracellular] + HCO3- [extracellular] + prostaglandin D2 [cytosol] | several | - | SLCO2A1 | 11076394, 11076396, 14579113
transport of GSH and prostaglandin D3 (cytosol to extracellular) | GSH [cytosol] + HCO3- [cytosol] + prostaglandin D3 [extracellular] ⇌ GSH [extracellular] + HCO3- [extracellular] + prostaglandin D3 [cytosol] | several | - | SLCO2A1 | 11076394, 11076396, 14579113
transport of GSH and prostaglandin E1 (cytosol to extracellular) | GSH [cytosol] + HCO3- [cytosol] + prostaglandin E1 [extracellular] ⇌ GSH [extracellular] + HCO3- [extracellular] + prostaglandin E1 [cytosol] | several | - | SLCO2A1 | 11076394, 11076396, 14579113
transport of GSH and prostaglandin E3 (cytosol to extracellular) | GSH [cytosol] + HCO3- [cytosol] + prostaglandin E3 [extracellular] ⇌ GSH [extracellular] + HCO3- [extracellular] + prostaglandin E3 [cytosol] | several | - | SLCO2A1 | 11076394, 11076396, 14579113
transport of GSH and prostaglandin F1alpha (cytosol to extracellular) | GSH [cytosol] + HCO3- [cytosol] + prostaglandin F1alpha [extracellular] ⇌ GSH [extracellular] + HCO3- [extracellular] + prostaglandin F1alpha [cytosol] | several | - | SLCO2A1 | 11076394, 11076396, 14579113
transport of GSH and prostaglandin F2alpha (cytosol to extracellular) | GSH [cytosol] + HCO3- [cytosol] + prostaglandin F2alpha [extracellular] ⇌ GSH [extracellular] + HCO3- [extracellular] + prostaglandin F2alpha [cytosol] | several | - | SLCO2A1 | 11076394, 11076396, 14579113
transport of GSH and prostaglandin F2beta (cytosol to extracellular) | GSH [cytosol] + HCO3- [cytosol] + prostaglandin F2beta [extracellular] ⇌ GSH [extracellular] + HCO3- [extracellular] + prostaglandin F2beta [cytosol] | several | - | SLCO2A1 | 11076394, 11076396, 14579113
transport of GSH and prostaglandin G2 (cytosol to extracellular) | GSH [cytosol] + HCO3- [cytosol] + prostaglandin G2 [extracellular] ⇌ GSH [extracellular] + HCO3- [extracellular] + prostaglandin G2 [cytosol] | several | - | SLCO2A1 | 11076394, 11076396, 14579113
transport of GSH and prostaglandin H2 (cytosol to extracellular) | GSH [cytosol] + HCO3- [cytosol] + prostaglandin H2 [extracellular] ⇌ GSH [extracellular] + HCO3- [extracellular] + prostaglandin H2 [cytosol] | several | - | SLCO2A1 | 11076394, 11076396, 14579113
transport of GSH and prostaglandin I2 (cytosol to extracellular) | GSH [cytosol] + HCO3- [cytosol] + prostaglandin I2 [extracellular] ⇌ GSH [extracellular] + HCO3- [extracellular] + prostaglandin I2 [cytosol] | several | - | SLCO2A1 | 11076394, 11076396, 14579113
transport of S-glutathionyl-2-4-dinitrobenzene (cytosol to extracellular) | HCO3- [cytosol] + S-glutathionyl-2-4-dinitrobenzene [cytosol] + thyroxine [extracellular] ⇌ HCO3- [extracellular] + S-glutathionyl-2-4-dinitrobenzene [extracellular] + thyroxine [cytosol] | several | - | SLCO1A2 and SLCO1B3 | 14579113, 11076396
transport of S-glutathionyl-ethacrynic acid (cytosol to extracellular) | HCO3- [cytosol] + S-glutathionyl-ethacrynic acid [cytosol] + thyroxine [extracellular] ⇌ HCO3- [extracellular] + S-glutathionyl-ethacrynic acid [extracellular] + thyroxine [cytosol] | several | - | SLCO1A2 and SLCO1B3 | 14579113, 11076396
transport of S-glutathionyl-2-4-dinitrobenzene (cytosol to extracellular) | HCO3- [cytosol] + S-glutathionyl-2-4-dinitrobenzene [cytosol] + triiodothyronine [extracellular] ⇌ HCO3- [extracellular] + S-glutathionyl-2-4-dinitrobenzene [extracellular] + triiodothyronine [cytosol] | several | - | SLCO1A2 and SLCO1B3 | 14579113, 11076396
transport of S-glutathionyl-ethacrynic acid (cytosol to extracellular) | HCO3- [cytosol] + S-glutathionyl-ethacrynic acid [cytosol] + triiodothyronine [extracellular] ⇌ HCO3- [extracellular] + S-glutathionyl-ethacrynic acid [extracellular] + triiodothyronine [cytosol] | several | - | SLCO1A2 and SLCO1B3 | 14579113, 11076396
transport of reverse triiodthyronine (cytosol to extracellular) | HCO3- [cytosol] + reverse triiodthyronine [extracellular] + S-glutathionyl-2-4-dinitrobenzene [cytosol] ⇌ HCO3- [extracellular] + reverse triiodthyronine [cytosol] + S-glutathionyl-2-4-dinitrobenzene [extracellular] | several | - | SLCO1A2 and SLCO1B3 | 14579113, 11076396
transport of reverse triiodthyronine (cytosol to extracellular) | HCO3- [cytosol] + reverse triiodthyronine [extracellular] + S-glutathionyl-ethacrynic acid [cytosol] ⇌ HCO3- [extracellular] + reverse triiodthyronine [cytosol] + S-glutathionyl-ethacrynic acid [extracellular] | several | - | SLCO1A2 and SLCO1B3 | 14579113, 11076396
transport of prostaglandin E2 (cytosol to extracellular) | HCO3- [cytosol] + prostaglandin E2 [extracellular] + S-glutathionyl-2-4-dinitrobenzene [cytosol] ⇌ HCO3- [extracellular] + prostaglandin E2 [cytosol] + S-glutathionyl-2-4-dinitrobenzene [extracellular] | several | - | SLCO1A2 and SLCO1B3 | 14579113, 11076396
transport of prostaglandin E2 (cytosol to extracellular) | HCO3- [cytosol] + prostaglandin E2 [extracellular] + S-glutathionyl-ethacrynic acid [cytosol] ⇌ HCO3- [extracellular] + prostaglandin E2 [cytosol] + S-glutathionyl-ethacrynic acid [extracellular] | several | - | SLCO1A2 and SLCO1B3 | 14579113, 11076396
transport of glutathionyl-leukotriene C4 (cytosol to extracellular) | glutathionyl-leukotriene C4 [cytosol] + HCO3- [cytosol] + leukotriene C4 [extracellular] ⇌ glutathionyl-leukotriene C4 [extracellular] + HCO3- [extracellular] + leukotriene C4 [cytosol] | several | - | SLCO1B1 | 14579113, 11076396
transport of dehydroepiandrosterone sulfate (cytosol to extracellular) | dehydroepiandrosterone sulfate [extracellular] + glutathionyl-leukotriene C4 [cytosol] + HCO3- [cytosol] ⇌ dehydroepiandrosterone sulfate [cytosol] + glutathionyl-leukotriene C4 [extracellular] + HCO3- [extracellular] | several | - | SLCO1B1 | 14579113, 11076396
transport of dehydroepiandrosterone sulfate (cytosol to extracellular) | dehydroepiandrosterone sulfate [extracellular] + HCO3- [cytosol] + S-glutathionyl-2-4-dinitrobenzene [cytosol] ⇌ dehydroepiandrosterone sulfate [cytosol] + HCO3- [extracellular] + S-glutathionyl-2-4-dinitrobenzene [extracellular] | several | - | SLCO1B1 | 14579113, 11076396
transport of dehydroepiandrosterone sulfate (cytosol to extracellular) | dehydroepiandrosterone sulfate [extracellular] + HCO3- [cytosol] + S-glutathionyl-ethacrynic acid [cytosol] ⇌ dehydroepiandrosterone sulfate [cytosol] + HCO3- [extracellular] + S-glutathionyl-ethacrynic acid [extracellular] | several | - | SLCO1B1 | 14579113, 11076396
transport of dehydroepiandrosterone sulfate (cytosol to endoplasmic reticulum) | dehydroepiandrosterone sulfate [cytosol] ⇌ dehydroepiandrosterone sulfate [endoplasmic reticulum] | several | - | - | -
Dhea Transport by ABCa11 | ATP [cytosol] + dehydroepiandrosterone sulfate [cytosol] + H2O [cytosol] → ADP [cytosol] + dehydroepiandrosterone sulfate [extracellular] + H+ [cytosol] + Pi [cytosol] | several | - | ABCC11 | -
transport of dehydroepiandrosterone sulfate (cytosol to extracellular) | dehydroepiandrosterone sulfate [extracellular] → dehydroepiandrosterone sulfate [cytosol] | several | - | ABCC11 or SLCO2B1 | 12883891, 12856180, 11023036, 1554704, 18021224, 4553030, 793184, 8725559, 8781017, 12739169
transport of dehydroepiandrosterone sulfate (cytosol to extracellular) | dehydroepiandrosterone sulfate [extracellular] + HCO3- [cytosol] → dehydroepiandrosterone sulfate [cytosol] + HCO3- [extracellular] | several | - | SLCO1A2 or SLCO1B3 or SLCO1B1 or SLCO2B1 | -
transport of leukotriene C4 (cytosol to extracellular) | HCO3- [cytosol] + leukotriene C4 [extracellular] + S-glutathionyl-2-4-dinitrobenzene [cytosol] ⇌ HCO3- [extracellular] + leukotriene C4 [cytosol] + S-glutathionyl-2-4-dinitrobenzene [extracellular] | several | - | SLCO1B1 | 14579113, 11076396
transport of leukotriene C4 (cytosol to extracellular) | HCO3- [cytosol] + leukotriene C4 [extracellular] + S-glutathionyl-ethacrynic acid [cytosol] ⇌ HCO3- [extracellular] + leukotriene C4 [cytosol] + S-glutathionyl-ethacrynic acid [extracellular] | several | - | SLCO1B1 | 14579113, 11076396
transport of glutathionyl-leukotriene C4 and LTD4 (cytosol to extracellular) | glutathionyl-leukotriene C4 [cytosol] + HCO3- [cytosol] + LTD4 [extracellular] ⇌ glutathionyl-leukotriene C4 [extracellular] + HCO3- [extracellular] + LTD4 [cytosol] | several | - | SLCO1B1 | 14579113, 11076396
transport of glutathionyl-leukotriene C4 (cytosol to extracellular) | glutathionyl-leukotriene C4 [cytosol] + HCO3- [cytosol] + thromboxane B2 [extracellular] ⇌ glutathionyl-leukotriene C4 [extracellular] + HCO3- [extracellular] + thromboxane B2 [cytosol] | several | - | SLCO1B1 | 14579113, 11076396
transport of glutathionyl-leukotriene C4 (cytosol to extracellular) | glutathionyl-leukotriene C4 [cytosol] + HCO3- [cytosol] + leukotriene A4 [extracellular] ⇌ glutathionyl-leukotriene C4 [extracellular] + HCO3- [extracellular] + leukotriene A4 [cytosol] | several | - | SLCO1B1 | 14579113, 11076396
transport of glutathionyl-leukotriene C4 (cytosol to extracellular) | glutathionyl-leukotriene C4 [cytosol] + HCO3- [cytosol] + leukotriene B4 [extracellular] ⇌ glutathionyl-leukotriene C4 [extracellular] + HCO3- [extracellular] + leukotriene B4 [cytosol] | several | - | SLCO1B1 | 14579113, 11076396
transport of glutathionyl-leukotriene C4 (cytosol to extracellular) | glutathionyl-leukotriene C4 [cytosol] + HCO3- [cytosol] + leukotriene E4 [extracellular] ⇌ glutathionyl-leukotriene C4 [extracellular] + HCO3- [extracellular] + leukotriene E4 [cytosol] | several | - | SLCO1B1 | 14579113, 11076396
transport of glutathionyl-leukotriene C4 (cytosol to extracellular) | glutathionyl-leukotriene C4 [cytosol] + HCO3- [cytosol] + leukotriene F4 [extracellular] ⇌ glutathionyl-leukotriene C4 [extracellular] + HCO3- [extracellular] + leukotriene F4 [cytosol] | several | - | SLCO1B1 | 14579113, 11076396
transport of glutathionyl-leukotriene C4 (cytosol to extracellular) | glutathionyl-leukotriene C4 [cytosol] + HCO3- [cytosol] + prostaglandin A1 [extracellular] ⇌ glutathionyl-leukotriene C4 [extracellular] + HCO3- [extracellular] + prostaglandin A1 [cytosol] | several | - | SLCO1B1 | 14579113, 11076396
transport of glutathionyl-leukotriene C4 (cytosol to extracellular) | glutathionyl-leukotriene C4 [cytosol] + HCO3- [cytosol] + prostaglandin A2 [extracellular] ⇌ glutathionyl-leukotriene C4 [extracellular] + HCO3- [extracellular] + prostaglandin A2 [cytosol] | several | - | SLCO1B1 | 14579113, 11076396
transport of glutathionyl-leukotriene C4 (cytosol to extracellular) | glutathionyl-leukotriene C4 [cytosol] + HCO3- [cytosol] + prostaglandin B1 [extracellular] ⇌ glutathionyl-leukotriene C4 [extracellular] + HCO3- [extracellular] + prostaglandin B1 [cytosol] | several | - | SLCO1B1 | 14579113, 11076396
transport of glutathionyl-leukotriene C4 (cytosol to extracellular) | glutathionyl-leukotriene C4 [cytosol] + HCO3- [cytosol] + prostaglandin B2 [extracellular] ⇌ glutathionyl-leukotriene C4 [extracellular] + HCO3- [extracellular] + prostaglandin B2 [cytosol] | several | - | SLCO1B1 | 14579113, 11076396
transport of glutathionyl-leukotriene C4 (cytosol to extracellular) | glutathionyl-leukotriene C4 [cytosol] + HCO3- [cytosol] + prostaglandin C1 [extracellular] ⇌ glutathionyl-leukotriene C4 [extracellular] + HCO3- [extracellular] + prostaglandin C1 [cytosol] | several | - | SLCO1B1 | 14579113, 11076396
transport of glutathionyl-leukotriene C4 (cytosol to extracellular) | glutathionyl-leukotriene C4 [cytosol] + HCO3- [cytosol] + prostaglandin C2 [extracellular] ⇌ glutathionyl-leukotriene C4 [extracellular] + HCO3- [extracellular] + prostaglandin C2 [cytosol] | several | - | SLCO1B1 | 14579113, 11076396
transport of glutathionyl-leukotriene C4 (cytosol to extracellular) | glutathionyl-leukotriene C4 [cytosol] + HCO3- [cytosol] + prostaglandin D1 [extracellular] ⇌ glutathionyl-leukotriene C4 [extracellular] + HCO3- [extracellular] + prostaglandin D1 [cytosol] | several | - | SLCO1B1 | 14579113, 11076396
transport of glutathionyl-leukotriene C4 (cytosol to extracellular) | glutathionyl-leukotriene C4 [cytosol] + HCO3- [cytosol] + prostaglandin D2 [extracellular] ⇌ glutathionyl-leukotriene C4 [extracellular] + HCO3- [extracellular] + prostaglandin D2 [cytosol] | several | - | SLCO1B1 | 14579113, 11076396
transport of glutathionyl-leukotriene C4 (cytosol to extracellular) | glutathionyl-leukotriene C4 [cytosol] + HCO3- [cytosol] + prostaglandin D3 [extracellular] ⇌ glutathionyl-leukotriene C4 [extracellular] + HCO3- [extracellular] + prostaglandin D3 [cytosol] | several | - | SLCO1B1 | 14579113, 11076396
transport of glutathionyl-leukotriene C4 (cytosol to extracellular) | glutathionyl-leukotriene C4 [cytosol] + HCO3- [cytosol] + prostaglandin E1 [extracellular] ⇌ glutathionyl-leukotriene C4 [extracellular] + HCO3- [extracellular] + prostaglandin E1 [cytosol] | several | - | SLCO1B1 | 14579113, 11076396
transport of glutathionyl-leukotriene C4 (cytosol to extracellular) | glutathionyl-leukotriene C4 [cytosol] + HCO3- [cytosol] + prostaglandin E3 [extracellular] ⇌ glutathionyl-leukotriene C4 [extracellular] + HCO3- [extracellular] + prostaglandin E3 [cytosol] | several | - | SLCO1B1 | 14579113, 11076396
transport of glutathionyl-leukotriene C4 (cytosol to extracellular) | glutathionyl-leukotriene C4 [cytosol] + HCO3- [cytosol] + prostaglandin F1alpha [extracellular] ⇌ glutathionyl-leukotriene C4 [extracellular] + HCO3- [extracellular] + prostaglandin F1alpha [cytosol] | several | - | SLCO1B1 | 14579113, 11076396
transport of glutathionyl-leukotriene C4 (cytosol to extracellular) | glutathionyl-leukotriene C4 [cytosol] + HCO3- [cytosol] + prostaglandin F2alpha [extracellular] ⇌ glutathionyl-leukotriene C4 [extracellular] + HCO3- [extracellular] + prostaglandin F2alpha [cytosol] | several | - | SLCO1B1 | 14579113, 11076396
transport of glutathionyl-leukotriene C4 (cytosol to extracellular) | glutathionyl-leukotriene C4 [cytosol] + HCO3- [cytosol] + prostaglandin F2beta [extracellular] ⇌ glutathionyl-leukotriene C4 [extracellular] + HCO3- [extracellular] + prostaglandin F2beta [cytosol] | several | - | SLCO1B1 | 14579113, 11076396
transport of glutathionyl-leukotriene C4 (cytosol to extracellular) | glutathionyl-leukotriene C4 [cytosol] + HCO3- [cytosol] + prostaglandin G2 [extracellular] ⇌ glutathionyl-leukotriene C4 [extracellular] + HCO3- [extracellular] + prostaglandin G2 [cytosol] | several | - | SLCO1B1 | 14579113, 11076396
transport of glutathionyl-leukotriene C4 (cytosol to extracellular) | glutathionyl-leukotriene C4 [cytosol] + HCO3- [cytosol] + prostaglandin H2 [extracellular] ⇌ glutathionyl-leukotriene C4 [extracellular] + HCO3- [extracellular] + prostaglandin H2 [cytosol] | several | - | SLCO1B1 | 14579113, 11076396
transport of glutathionyl-leukotriene C4 (cytosol to extracellular) | glutathionyl-leukotriene C4 [cytosol] + HCO3- [cytosol] + prostaglandin I2 [extracellular] ⇌ glutathionyl-leukotriene C4 [extracellular] + HCO3- [extracellular] + prostaglandin I2 [cytosol] | several | - | SLCO1B1 | 14579113, 11076396
transport of LTD4 (cytosol to extracellular) | HCO3- [cytosol] + LTD4 [extracellular] + S-glutathionyl-2-4-dinitrobenzene [cytosol] ⇌ HCO3- [extracellular] + LTD4 [cytosol] + S-glutathionyl-2-4-dinitrobenzene [extracellular] | several | - | SLCO1B1 | 14579113, 11076396
transport of LTD4 and S-glutathionyl-ethacrynic acid (cytosol to extracellular) | HCO3- [cytosol] + LTD4 [extracellular] + S-glutathionyl-ethacrynic acid [cytosol] ⇌ HCO3- [extracellular] + LTD4 [cytosol] + S-glutathionyl-ethacrynic acid [extracellular] | several | - | SLCO1B1 | 14579113, 11076396
transport of S-glutathionyl-2-4-dinitrobenzene (cytosol to extracellular) | HCO3- [cytosol] + S-glutathionyl-2-4-dinitrobenzene [cytosol] + thromboxane B2 [extracellular] ⇌ HCO3- [extracellular] + S-glutathionyl-2-4-dinitrobenzene [extracellular] + thromboxane B2 [cytosol] | several | - | SLCO1B1 | 14579113, 11076396
transport of S-glutathionyl-ethacrynic acid (cytosol to extracellular) | HCO3- [cytosol] + S-glutathionyl-ethacrynic acid [cytosol] + thromboxane B2 [extracellular] ⇌ HCO3- [extracellular] + S-glutathionyl-ethacrynic acid [extracellular] + thromboxane B2 [cytosol] | several | - | SLCO1B1 | 14579113, 11076396